1776045.0 (lanl/friendlyNets): Ubiquinone and other terpenoid-quinone biosynthesis
Organism: Clostridium sp. C105KSO13
11 reactions and 6 genes.
The model file names no subsystems; reactions are grouped by the subsystem or pathway that their identifiers have in BiGG, VMH, KEGG or MetaCyc, so a group may be only a fragment of its pathway.

1. L-Tyrosine:2-oxoglutarate aminotransferase, EC 2.6.1.1, 2.6.1.5, 2.6.1.57
   2-Oxoglutarate + L-Tyrosine <=> L-Glutamate + p-hydroxyphenylpyruvate  (cytosol)
   Genes: WP_089982438.1 or WP_089985082.1 or WP_089985188.1 or WP_089983450.1 or WP_089984216.1 or WP_089985085.1 or WP_089985082.1 or WP_089985082.1

2. chorismate pyruvate-lyase (4-hydroxybenzoate-forming), EC 4.1.3.40
   Chorismate => 4-Hydroxybenzoate + Pyruvate  (cytosol)

3. all-trans-octaprenyl-diphosphate:4-hydroxybenzoate 3-octaprenyltransferase, EC 2.5.1.-, 2.5.1.39
   4-Hydroxybenzoate + Farnesylfarnesylgeraniol => 3-Octaprenyl-4-hydroxybenzoate + PPi + H+  (cytosol)

4. Chorismate hydroxymutase, EC 5.4.4.2, 5.4.99.6
   Chorismate => Isochorismate  (cytosol)

5. 2-succinyl-5-enolpyruvyl-6-hydroxy-3-cyclohexene-1-carboxylate synthase, EC 2.2.1.9
   Isochorismate + 2-Oxoglutarate + H+ => CO2 + 2-Succinyl-5-enolpyruvyl-6-hydroxy-3-cyclohexene-1-carboxylate  (cytosol)

6. 2-succinyl-6-hydroxy-2,4-cyclohexadiene-1-carboxylate synthase, EC 4.2.99.20
   2-Succinyl-5-enolpyruvyl-6-hydroxy-3-cyclohexene-1-carboxylate => SHCHC + Pyruvate  (cytosol)

7. (1R,6R)-6-hydroxy-2-succinylcyclohexa-2,4-diene-1-carboxylate hydrolyase (2-succinylbenzoate-forming), EC 4.2.1.113
   SHCHC => H2O + Succinylbenzoate  (cytosol)

8. O-Succinylbenzoate:CoA ligase (AMP-forming), EC 6.2.1.26
   Succinylbenzoate + ATP + CoA => PPi + AMP + H+ + Succinylbenzoyl-CoA  (cytosol)

9. rxn03396, EC 1.14.13.-
   2-Octaprenyl-6-methoxyphenol + NADPH + O2 => H2O + NADP + H+ + 2-Octaprenyl-6-methoxy-1,4-benzoquinone  (cytosol)

10. rxn03397_c0, EC 2.1.1.201
   2-Octaprenyl-6-methoxy-1,4-benzoquinone + S-Adenosyl-L-methionine => 2-Octaprenyl-3-methyl-6-methoxy-1,4-benzoquinone + S-Adenosyl-homocysteine + H+  (cytosol)

11. 2-Octaprenyl-3-methyl-6-methoxy-1,4-benzoquinone ,NADPH2:oxygen oxidoreductase, EC 1.14.13.-
   NADPH + O2 + H+ + 2-Octaprenyl-3-methyl-6-methoxy-1,4-benzoquinone => 2-Octaprenyl-3-methyl-5-hydroxy-6-methoxy-1,4-benzoquinone + H2O + NADP  (cytosol)